Carbon metabolism - Stylophora pistillata (Smooth Cauliflower Coral)
KEGG pathway spis01200
Organism: Stylophora pistillata (Smooth Cauliflower Coral) (Eukaryotes > Animals > other Eumetazoa > Cnidarians)
Projected from a reference pathway through KEGG orthologs, so not all of it need apply to this organism.
Class: Pathway map

Carbon metabolism is the most basic aspect of life. This map presents an overall view of central carbon metabolism, where the number of carbons is shown for each compound denoted by a circle, excluding a cofactor (CoA, CoM, THF, or THMPT) that is replaced by an asterisk. The map contains carbon utilization pathways of glycolysis (map00010), pentose phosphate pathway (map00030), and citrate cycle (map00020), and six known carbon fixation pathways (map00710 and map00720) as well as some pathways of methane metabolism (map00680). The six carbon fixation pathways are: (1) reductive pentose phosphate cycle (Calvin cycle) in plants and cyanobacteria that perform oxygenic photosynthesis, (2) reductive citrate cycle in photosynthetic green sulfur bacteria and some chemolithoautotrophs, (3) 3-hydroxypropionate bi-cycle in photosynthetic green nonsulfur bacteria, two variants of 4-hydroxybutyrate pathways in Crenarchaeota called (4) hydroxypropionate-hydroxybutyrate cycle and (5) dicarboxylate-hydroxybutyrate cycle, and (6) reductive acetyl-CoA pathway in methanogenic bacteria.

Pentose phosphate pathway (Pentose phosphate cycle) (module M00004, complete in this genome):
1. beta-D-Glucose 6-phosphate => D-Glucono-1,5-lactone 6-phosphate. beta-D-Glucose 6-phosphate + NADP+ <=> D-Glucono-1,5-lactone 6-phosphate + NADPH + H+ (R02736, EC 1.1.1.363, 1.1.1.49). Catalysed by glucose-6-phosphate 1-dehydrogenase: 111340210; hexose-6-phosphate dehydrogenase: 111328954. Alternatively: beta-D-Glucose 6-phosphate + NAD+ <=> D-Glucono-1,5-lactone 6-phosphate + NADH + H+ (R10907, EC 1.1.1.363). Catalysed by glucose-6-phosphate 1-dehydrogenase: 111340210.
2. D-Glucono-1,5-lactone 6-phosphate => 6-Phospho-D-gluconate. D-Glucono-1,5-lactone 6-phosphate + H2O <=> 6-Phospho-D-gluconate (R02035, EC 3.1.1.31). Catalysed by 6-phosphogluconolactonase: 111330694; hexose-6-phosphate dehydrogenase: 111328954.
3. 6-Phospho-D-gluconate => D-Ribulose 5-phosphate. 6-Phospho-D-gluconate + NADP+ <=> D-Ribulose 5-phosphate + CO2 + NADPH + H+ (R01528, EC 1.1.1.44). Catalysed by 6-phosphogluconate dehydrogenase: 111329391. Alternatively: 6-Phospho-D-gluconate + NAD+ <=> D-Ribulose 5-phosphate + CO2 + NADH + H+ (R10221, EC 1.1.1.343). Catalysed by 6-phosphogluconate dehydrogenase: 111329391.
4. D-Ribulose 5-phosphate <=> D-Xylulose 5-phosphate (R01529, EC 5.1.3.1). Catalysed by ribulose-phosphate 3-epimerase: 111336663.
5. From the product of step 3: D-Ribulose 5-phosphate <=> D-Ribose 5-phosphate. D-Ribose 5-phosphate <=> D-Ribulose 5-phosphate (R01056, EC 5.3.1.6). Catalysed by ribose 5-phosphate isomerase A: 111336021.
6. D-Ribose 5-phosphate + D-Xylulose 5-phosphate <=> Sedoheptulose 7-phosphate + D-Glyceraldehyde 3-phosphate. Sedoheptulose 7-phosphate + D-Glyceraldehyde 3-phosphate <=> D-Ribose 5-phosphate + D-Xylulose 5-phosphate (R01641, EC 2.2.1.1). Catalysed by transketolase: 111330762.
7. Sedoheptulose 7-phosphate + D-Glyceraldehyde 3-phosphate <=> D-Erythrose 4-phosphate + D-Fructose 6-phosphate (R08575, EC 2.2.1.2). Catalysed by transaldolase: 111326447.
8. D-Erythrose 4-phosphate + D-Xylulose 5-phosphate <=> D-Fructose 6-phosphate + D-Glyceraldehyde 3-phosphate. D-Fructose 6-phosphate + D-Glyceraldehyde 3-phosphate <=> D-Erythrose 4-phosphate + D-Xylulose 5-phosphate (R01067, EC 2.2.1.1). Catalysed by transketolase: 111330762.
9. D-Fructose 6-phosphate <=> alpha-D-Glucose 6-phosphate. alpha-D-Glucose 6-phosphate <=> D-Fructose 6-phosphate (R13199, EC 5.3.1.9). Catalysed by glucose-6-phosphate isomerase: 111334788.
10. alpha-D-Glucose 6-phosphate <=> beta-D-Glucose 6-phosphate (R02739, EC 5.3.1.9). Catalysed by glucose-6-phosphate isomerase: 111334788.

Glycolysis, core module involving three-carbon compounds (module M00002, complete in this genome):
1. Glycerone phosphate <=> D-Glyceraldehyde 3-phosphate. D-Glyceraldehyde 3-phosphate <=> Glycerone phosphate (R01015, EC 5.3.1.1). Catalysed by triosephosphate isomerase (TIM): 111320308, 111346301.
2. D-Glyceraldehyde 3-phosphate <=> 3-Phospho-D-glyceroyl phosphate. D-Glyceraldehyde 3-phosphate + Orthophosphate + NAD+ <=> 3-Phospho-D-glyceroyl phosphate + NADH + H+ (R01061, EC 1.2.1.12). Catalysed by glyceraldehyde 3-phosphate dehydrogenase (phosphorylating): 111336873.
3. 3-Phospho-D-glyceroyl phosphate <=> 3-Phospho-D-glycerate. ATP + 3-Phospho-D-glycerate <=> ADP + 3-Phospho-D-glyceroyl phosphate (R01512, EC 2.7.2.3). Catalysed by phosphoglycerate kinase: 111326065.
4. 3-Phospho-D-glycerate <=> 2-Phospho-D-glycerate. 2-Phospho-D-glycerate <=> 3-Phospho-D-glycerate (R01518, EC 5.4.2.12). Catalysed by 2,3-bisphosphoglycerate-independent phosphoglycerate mutase: 111340131.
5. 2-Phospho-D-glycerate <=> Phosphoenolpyruvate. 2-Phospho-D-glycerate <=> Phosphoenolpyruvate + H2O (R00658, EC 4.2.1.11). Catalysed by enolase 1/2/3: 111332435; enolase 4: 111331777.
6. Phosphoenolpyruvate => Pyruvate. ATP + Pyruvate <=> ADP + Phosphoenolpyruvate (R00200, EC 2.7.1.40). Catalysed by pyruvate kinase: 111335270.

Citrate cycle, first carbon oxidation, oxaloacetate => 2-oxoglutarate (module M00010, complete in this genome):
1. Oxaloacetate + Acetyl-CoA <=> Citrate. Citrate + CoA <=> Acetyl-CoA + H2O + Oxaloacetate (R00351, EC 2.3.3.1). Catalysed by citrate synthase: 111323473.
2. Citrate => Isocitrate. Citrate <=> cis-Aconitate + H2O (R01325, EC 4.2.1.3). Catalysed by aconitate hydratase: 111338056, 111343764. Then: Isocitrate <=> cis-Aconitate + H2O (R01900, EC 4.2.1.3). Catalysed by aconitate hydratase: 111338056, 111343764. Alternatively: Citrate <=> Isocitrate (R01324, EC 4.2.1.3). Catalysed by aconitate hydratase: 111338056, 111343764.
3. Isocitrate => 2-Oxoglutarate. Isocitrate + NADP+ <=> Oxalosuccinate + NADPH + H+ (R01899, EC 1.1.1.42). Catalysed by isocitrate dehydrogenase: 111324807, 111338535. Then: Oxalosuccinate <=> 2-Oxoglutarate + CO2 (R00268, EC 1.1.1.42). Catalysed by isocitrate dehydrogenase: 111324807, 111338535. Alternatively: Isocitrate + NADP+ <=> 2-Oxoglutarate + CO2 + NADPH + H+ (R00267, EC 1.1.1.42). Catalysed by isocitrate dehydrogenase: 111324807, 111338535. Alternatively: Isocitrate + NAD+ <=> 2-Oxoglutarate + CO2 + NADH + H+ (R00709, EC 1.1.1.41). Catalysed by isocitrate dehydrogenase (NAD+): 111332833, 111334096, 111338973.

Glycine cleavage system (module M00621, complete in this genome):
1. Glycine + Lipoylprotein <=> [Protein]-S8-aminomethyldihydrolipoyllysine + CO2 (R03425, EC 1.4.4.2). Catalysed by glycine cleavage system P protein (glycine dehydrogenase): 111345123.
2. [Protein]-S8-aminomethyldihydrolipoyllysine + Tetrahydrofolate <=> Dihydrolipoylprotein + 5,10-Methylenetetrahydrofolate + Ammonia (R04125, EC 2.1.2.10). Catalysed by glycine cleavage system T protein (aminomethyltransferase): 111341159.
3. Dihydrolipoylprotein => Lipoylprotein. Dihydrolipoylprotein + NAD+ <=> Lipoylprotein + NADH + H+ (R03815, EC 1.8.1.4). Catalysed by dihydrolipoyl dehydrogenase: 111338310.
4. From the substrate of step 2: Glycine + Tetrahydrofolate => Ammonia + 5,10-Methylenetetrahydrofolate. Glycine + Tetrahydrofolate + NAD+ <=> 5,10-Methylenetetrahydrofolate + Ammonia + CO2 + NADH + H+ (R01221, EC 1.4.1.27). Catalysed by glycine cleavage system P protein (glycine dehydrogenase): 111345123; dihydrolipoyl dehydrogenase: 111338310; glycine cleavage system T protein (aminomethyltransferase): 111341159; glycine cleavage system H protein: 111342103.

Serine biosynthesis, glycerate-3P => serine (module M00020, complete in this genome):
1. 3-Phospho-D-glycerate => 3-Phosphonooxypyruvate. 3-Phospho-D-glycerate + NAD+ <=> 3-Phosphonooxypyruvate + NADH + H+ (R01513, EC 1.1.1.95). Catalysed by D-3-phosphoglycerate dehydrogenase / 2-oxoglutarate reductase: 111333419.
2. 3-Phosphonooxypyruvate => O-Phospho-L-serine. O-Phospho-L-serine + 2-Oxoglutarate <=> 3-Phosphonooxypyruvate + L-Glutamate (R04173, EC 2.6.1.52). Catalysed by phosphoserine aminotransferase: 111324722.
3. O-Phospho-L-serine => L-Serine. O-Phospho-L-serine + H2O <=> L-Serine + Orthophosphate (R00582, EC 3.1.3.3). Catalysed by phosphoserine phosphatase: 111321812.

Propanoyl-CoA metabolism, propanoyl-CoA => succinyl-CoA (module M00741, complete in this genome):
1. Propanoyl-CoA => (S)-Methylmalonyl-CoA. ATP + Propanoyl-CoA + HCO3- <=> ADP + Orthophosphate + (S)-Methylmalonyl-CoA (R01859, EC 6.4.1.3). Catalysed by propionyl-CoA carboxylase alpha subunit: 111329780; propionyl-CoA carboxylase beta subunit: 111342460.
2. (S)-Methylmalonyl-CoA => (R)-Methylmalonyl-CoA. (R)-Methylmalonyl-CoA <=> (S)-Methylmalonyl-CoA (R02765, EC 5.1.99.1). Catalysed by methylmalonyl-CoA/ethylmalonyl-CoA epimerase: 111330599.
3. (R)-Methylmalonyl-CoA <=> Succinyl-CoA (R00833, EC 5.4.99.2). Catalysed by methylmalonyl-CoA mutase: 111325957.

Reductive pentose phosphate cycle (Calvin cycle) (module M00165, partly present):
1. CO2 + D-Ribulose 1,5-bisphosphate => 3-Phospho-D-glycerate. Reaction R00024. No gene is listed for this step.
2. 3-Phospho-D-glycerate <=> 3-Phospho-D-glyceroyl phosphate. Reaction R01512 (111326065), as in step 3 of module M00002.
3. 3-Phospho-D-glyceroyl phosphate <=> D-Glyceraldehyde 3-phosphate. Reaction R01061 (111336873), as in step 2 of module M00002.
4. D-Glyceraldehyde 3-phosphate <=> Glycerone phosphate. Reaction R01015 (111320308, 111346301), as in step 1 of module M00002.
5. D-Glyceraldehyde 3-phosphate + Glycerone phosphate <=> D-Fructose 1,6-bisphosphate. D-Fructose 1,6-bisphosphate <=> Glycerone phosphate + D-Glyceraldehyde 3-phosphate (R01068, EC 4.1.2.13). Catalysed by fructose-bisphosphate aldolase, class I: 111339936.
6. D-Fructose 1,6-bisphosphate => D-Fructose 6-phosphate. D-Fructose 1,6-bisphosphate + H2O <=> D-Fructose 6-phosphate + Orthophosphate (R00762, EC 3.1.3.11). Catalysed by fructose-1,6-bisphosphatase I: 111337301.
7. D-Fructose 6-phosphate + D-Glyceraldehyde 3-phosphate <=> D-Erythrose 4-phosphate + D-Xylulose 5-phosphate. Reaction R01067 (111330762), as in step 8 of module M00004.
8. D-Erythrose 4-phosphate + Glycerone phosphate => Sedoheptulose 1,7-bisphosphate. Sedoheptulose 1,7-bisphosphate <=> Glycerone phosphate + D-Erythrose 4-phosphate (R01829, EC 4.1.2.13). Catalysed by fructose-bisphosphate aldolase, class I: 111339936.
9. From the product of step 7: D-Erythrose 4-phosphate + D-Fructose 6-phosphate <=> Sedoheptulose 7-phosphate + D-Glyceraldehyde 3-phosphate. Reaction R08575 (111326447), as in step 7 of module M00004.
10. From the product of step 8: Sedoheptulose 1,7-bisphosphate => Sedoheptulose 7-phosphate. Reaction R01845. No gene is listed for this step.
11. Sedoheptulose 7-phosphate + D-Glyceraldehyde 3-phosphate <=> D-Ribose 5-phosphate + D-Xylulose 5-phosphate. Reaction R01641 (111330762), as in step 6 of module M00004.
12. D-Ribose 5-phosphate <=> D-Ribulose 5-phosphate. Reaction R01056 (111336021), as in step 5 of module M00004.
13. From the product of step 11: D-Xylulose 5-phosphate <=> D-Ribulose 5-phosphate. Reaction R01529 (111336663), as in step 4 of module M00004.
14. D-Ribulose 5-phosphate => D-Ribulose 1,5-bisphosphate. Reaction R01523. No gene is listed for this step.

Glycolysis (Embden-Meyerhof pathway), glucose => pyruvate (module M00001, partly present):
1. alpha-D-Glucose => alpha-D-Glucose 6-phosphate. ATP + alpha-D-Glucose <=> ADP + alpha-D-Glucose 6-phosphate (R01786, EC 2.7.1.1). Catalysed by hexokinase: 111320912, 111323126. Alternatively: alpha-D-Glucose + ADP <=> alpha-D-Glucose 6-phosphate + AMP (R09085, EC 2.7.1.147). Catalysed by ADP-dependent glucokinase: 111320563.
2. alpha-D-Glucose 6-phosphate <=> D-Fructose 6-phosphate. Reaction R13199 (111334788), as in step 9 of module M00004.
3. D-Fructose 6-phosphate => D-Fructose 1,6-bisphosphate. Reaction R00756 or R05805. No gene is listed for this step.
4. D-Fructose 1,6-bisphosphate <=> Glycerone phosphate + D-Glyceraldehyde 3-phosphate. Reaction R01068 (111339936), as in step 5 of module M00165.
5. Glycerone phosphate <=> D-Glyceraldehyde 3-phosphate. Reaction R01015 (111320308, 111346301), as in step 1 of module M00002.
6. D-Glyceraldehyde 3-phosphate <=> 3-Phospho-D-glyceroyl phosphate. Reaction R01061 (111336873), as in step 2 of module M00002.
7. 3-Phospho-D-glyceroyl phosphate <=> 3-Phospho-D-glycerate. Reaction R01512 (111326065), as in step 3 of module M00002.
8. 3-Phospho-D-glycerate <=> 2-Phospho-D-glycerate. Reaction R01518 (111340131), as in step 4 of module M00002.
9. 2-Phospho-D-glycerate <=> Phosphoenolpyruvate. Reaction R00658 (111332435, 111331777), as in step 5 of module M00002.
10. Phosphoenolpyruvate => Pyruvate. Reaction R00200 (111335270), as in step 6 of module M00002.

Citrate cycle (TCA cycle, Krebs cycle) (module M00009, partly present):
1. Acetyl-CoA + Oxaloacetate <=> Citrate. Reaction R00351 (111323473), as in step 1 of module M00010.
2. Citrate => Isocitrate. Reaction R01325 (111338056, 111343764), as in step 2 of module M00010. Then: Reaction R01900 (111338056, 111343764), as in step 2 of module M00010. Alternatively: Reaction R01324 (111338056, 111343764), as in step 2 of module M00010.
3. Isocitrate => 2-Oxoglutarate. Reaction R01899 (111324807, 111338535), as in step 3 of module M00010. Then: Reaction R00268 (111324807, 111338535), as in step 3 of module M00010. Alternatively: Reaction R00267 (111324807, 111338535), as in step 3 of module M00010. Alternatively: Reaction R00709 (111332833, 111334096, 111338973), as in step 3 of module M00010.
4. 2-Oxoglutarate + Enzyme N6-(lipoyl)lysine => [Dihydrolipoyllysine-residue succinyltransferase] S-succinyldihydrolipoyllysine. 2-Oxoglutarate + Thiamin diphosphate <=> 3-Carboxy-1-hydroxypropyl-ThPP + CO2 (R00621, EC 1.2.4.2). Catalysed by 2-oxoglutarate dehydrogenase E1 component: 111329463. Then: 3-Carboxy-1-hydroxypropyl-ThPP + Enzyme N6-(lipoyl)lysine <=> [Dihydrolipoyllysine-residue succinyltransferase] S-succinyldihydrolipoyllysine + Thiamin diphosphate (R03316, EC 1.2.4.2). Catalysed by 2-oxoglutarate dehydrogenase E1 component: 111329463. Alternatively: 2-Oxoglutarate + Enzyme N6-(lipoyl)lysine <=> [Dihydrolipoyllysine-residue succinyltransferase] S-succinyldihydrolipoyllysine + CO2 (R01700, EC 1.2.4.2). Catalysed by 2-oxoglutarate dehydrogenase E1 component: 111329463.
5. [Dihydrolipoyllysine-residue succinyltransferase] S-succinyldihydrolipoyllysine => Succinyl-CoA + Enzyme N6-(dihydrolipoyl)lysine. Succinyl-CoA + Enzyme N6-(dihydrolipoyl)lysine <=> CoA + [Dihydrolipoyllysine-residue succinyltransferase] S-succinyldihydrolipoyllysine (R02570, EC 2.3.1.61). Catalysed by 2-oxoglutarate dehydrogenase E2 component (dihydrolipoamide succinyltransferase): 111333083.
6. Enzyme N6-(dihydrolipoyl)lysine => Enzyme N6-(lipoyl)lysine. Enzyme N6-(dihydrolipoyl)lysine + NAD+ <=> Enzyme N6-(lipoyl)lysine + NADH + H+ (R07618, EC 1.8.1.4). Catalysed by dihydrolipoyl dehydrogenase: 111338310.
7. Succinyl-CoA <=> Succinate. GTP + Succinate + CoA <=> GDP + Orthophosphate + Succinyl-CoA (R00432, EC 6.2.1.4). Catalysed by succinyl-CoA synthetase alpha subunit: 111322697; succinyl-CoA synthetase beta subunit: 111325549, 111335656. Alternatively: ITP + Succinate + CoA <=> IDP + Orthophosphate + Succinyl-CoA (R00727, EC 6.2.1.4). Catalysed by succinyl-CoA synthetase alpha subunit: 111322697; succinyl-CoA synthetase beta subunit: 111325549, 111335656.
8. Succinate <=> Fumarate. Quinone + Succinate <=> Hydroquinone + Fumarate (R02164, EC 1.3.5.1). Catalysed by succinate dehydrogenase (ubiquinone) flavoprotein subunit: 111342152; succinate dehydrogenase (ubiquinone) iron-sulfur subunit: 111329218; succinate dehydrogenase (ubiquinone) cytochrome b560 subunit: 111328457; succinate dehydrogenase (ubiquinone) membrane anchor subunit: 111328458.
9. Fumarate <=> (S)-Malate. Reaction R01082. No gene is listed for this step.
10. (S)-Malate <=> Oxaloacetate. (S)-Malate + NAD+ <=> Oxaloacetate + NADH + H+ (R00342, EC 1.1.1.37). Catalysed by malate dehydrogenase: 111319376, 111346368; malate dehydrogenase: 111336554.

Photorespiration (module M00532, partly present):
1. D-Ribulose 1,5-bisphosphate => 2-Phosphoglycolate + 3-Phospho-D-glycerate. Reaction R03140. No gene is listed for this step.
2. 2-Phosphoglycolate => Glycolate. 2-Phosphoglycolate + H2O <=> Glycolate + Orthophosphate (R01334, EC 3.1.3.18). Catalysed by phosphoglycolate phosphatase: 111331668.
3. Glycolate + Oxygen <=> Glyoxylate + Hydrogen peroxide (R00475, EC 1.1.3.15). Catalysed by (S)-2-hydroxy-acid oxidase: 111331201, 111331209.
4. Hydrogen peroxide => Oxygen. 2 Hydrogen peroxide <=> Oxygen + 2 H2O (R00009, EC 1.11.1.6). Catalysed by catalase: 111321292, 111337544.
5. From the product of step 3: Glyoxylate + L-Glutamate => 2-Oxoglutarate + Glycine. Glycine + 2-Oxoglutarate <=> Glyoxylate + L-Glutamate (R00372, EC 2.6.1.44). Catalysed by alanine-glyoxylate transaminase / (R)-3-amino-2-methylpropionate-pyruvate transaminase: 111324760; alanine-glyoxylate transaminase / serine-glyoxylate transaminase / serine-pyruvate transaminase: 111325881, 111325929.
  Alternative to step 5: Glyoxylate => Glycine. L-Alanine + Glyoxylate <=> Pyruvate + Glycine (R00369, EC 2.6.1.44). Catalysed by alanine-glyoxylate transaminase / (R)-3-amino-2-methylpropionate-pyruvate transaminase: 111324760; alanine-glyoxylate transaminase / serine-glyoxylate transaminase / serine-pyruvate transaminase: 111325881, 111325929.
6. Glycine => L-Serine. 5,10-Methylenetetrahydrofolate + Glycine + H2O <=> Tetrahydrofolate + L-Serine (R00945, EC 2.1.2.1). Catalysed by glycine hydroxymethyltransferase: 111323465, 111340152.
7. L-Serine + Glyoxylate <=> Hydroxypyruvate + Glycine (R00588, EC 2.6.1.45). Catalysed by alanine-glyoxylate transaminase / serine-glyoxylate transaminase / serine-pyruvate transaminase: 111325881, 111325929.
8. Hydroxypyruvate => D-Glycerate. Reaction R01388 or R01392. No gene is listed for this step.
9. D-Glycerate => 3-Phospho-D-glycerate. Reaction R01514. No gene is listed for this step.
10. From the product of step 7: Glycine => Ammonia. Reaction R01221 (111345123, 111338310, 111341159, 111342103), as in step 4 of module M00621.

Malonate semialdehyde pathway, propanoyl-CoA => acetyl-CoA (module M00013, partly present):
1. Propanoyl-CoA => Propenoyl-CoA. Electron-transferring flavoprotein + Propanoyl-CoA <=> Reduced electron-transferring flavoprotein + Propenoyl-CoA (R04432, EC 1.3.8.1). Catalysed by butyryl-CoA dehydrogenase: 111326119. Alternatively: Propanoyl-CoA + Oxygen <=> Propenoyl-CoA + Hydrogen peroxide (R12356, EC 1.3.3.6). Catalysed by acyl-CoA oxidase: 111323200, 111333867, 111333884, 111342187, 111344387.
2. Propenoyl-CoA => 3-Hydroxypropionyl-CoA. 3-Hydroxypropionyl-CoA <=> Propenoyl-CoA + H2O (R03045, EC 4.2.1.17, 4.2.1.-). Catalysed by enoyl-CoA hydratase: 111340302; multifunctional beta-oxidation protein: 111326874.
3. 3-Hydroxypropionyl-CoA => 3-Hydroxypropanoate. 3-Hydroxypropanoate + CoA <=> 3-Hydroxypropionyl-CoA + H2O (R03158, EC 3.1.2.4). Catalysed by 3-hydroxyisobutyryl-CoA hydrolase: 111337058.
4. 3-Hydroxypropanoate => 3-Oxopropanoate. Reaction R01608. No gene is listed for this step.
5. 3-Oxopropanoate => Acetyl-CoA. 3-Oxopropanoate + CoA + NAD+ <=> Acetyl-CoA + CO2 + NADH + H+ (R00705, EC 1.2.1.18, 1.2.1.27). Catalysed by malonate-semialdehyde dehydrogenase (acetylating) / methylmalonate-semialdehyde dehydrogenase: 111325702. Alternatively: 3-Oxopropanoate + CoA + NADP+ <=> Acetyl-CoA + CO2 + NADPH + H+ (R00706, EC 1.2.1.18). Catalysed by malonate-semialdehyde dehydrogenase (acetylating) / methylmalonate-semialdehyde dehydrogenase: 111325702.

Further reactions:
  Crotonoyl-CoA <=> (S)-3-Hydroxybutanoyl-CoA. (S)-3-Hydroxybutanoyl-CoA <=> Crotonoyl-CoA + H2O (R03026, EC 4.2.1.17). Catalysed by enoyl-CoA hydratase: 111340302.
  Acetoacetyl-CoA <=> Acetyl-CoA. 2 Acetyl-CoA <=> CoA + Acetoacetyl-CoA (R00238, EC 2.3.1.9). Catalysed by acetyl-CoA C-acetyltransferase: 111333921, 111334398.
  (2S)-Ethylmalonyl-CoA <=> (2R)-Ethylmalonyl-CoA (R09979, EC 5.1.99.1). Catalysed by methylmalonyl-CoA/ethylmalonyl-CoA epimerase: 111330599.
  Pyruvate => Oxaloacetate. ATP + Pyruvate + HCO3- <=> ADP + Orthophosphate + Oxaloacetate (R00344, EC 6.4.1.1). Catalysed by pyruvate carboxylase: 111342608.
  D-Glycerate => 2-Phospho-D-glycerate. D-Glycerate + ATP <=> 2-Phospho-D-glycerate + ADP (R08572, EC 2.7.1.165). Catalysed by glycerate 2-kinase: 111326486.
  Oxaloacetate <=> L-Aspartate. L-Aspartate + 2-Oxoglutarate <=> Oxaloacetate + L-Glutamate (R00355, EC 2.6.1.1). Catalysed by aspartate aminotransferase, cytoplasmic: 111326311; aspartate aminotransferase, mitochondrial: 111332599.
  Pyruvate <=> L-Alanine. L-Alanine + 2-Oxoglutarate <=> Pyruvate + L-Glutamate (R00258, EC 2.6.1.2). Catalysed by alanine transaminase: 111330684, 111330718, 111330720.
  Acetate => Acetyl-CoA. ATP + Acetate + CoA <=> AMP + Diphosphate + Acetyl-CoA (R00235, EC 6.2.1.1). Catalysed by acetyl-CoA synthetase: 111323197, 111334684.
  Glycerone => Glycerone phosphate. ATP + Glycerone <=> ADP + Glycerone phosphate (R01011, EC 2.7.1.29). Catalysed by triose/dihydroxyacetone kinase / FAD-AMP lyase (cyclizing): 111327340.
  (S)-Malate <=> Pyruvate + CO2. (S)-Malate + NADP+ <=> Pyruvate + CO2 + NADPH + H+ (R00216, EC 1.1.1.40). Catalysed by malate dehydrogenase (oxaloacetate-decarboxylating)(NADP+): 111334973.
  O-Acetyl-L-serine + Hydrogen sulfide => L-Cysteine. O-Acetyl-L-serine + Hydrogen sulfide <=> L-Cysteine + Acetate (R00897, EC 2.5.1.47). Catalysed by cysteine synthase: 111333332.
  D-Ribose 5-phosphate <=> 5-Phospho-alpha-D-ribose 1-diphosphate. ATP + D-Ribose 5-phosphate <=> AMP + 5-Phospho-alpha-D-ribose 1-diphosphate (R01049, EC 2.7.6.1). Catalysed by ribose-phosphate pyrophosphokinase: 111327802.
  2-Oxoglutarate <=> L-Glutamate. L-Glutamate + NADP+ + H2O <=> 2-Oxoglutarate + Ammonia + NADPH + H+ (R00248, EC 1.4.1.3). Catalysed by glutamate dehydrogenase (NAD(P)+): 111342098.
  Pyruvate => Acetyl-CoA. Pyruvate + CoA + NAD+ <=> Acetyl-CoA + CO2 + NADH + H+ (R00209, EC 1.2.1.104). Catalysed by pyruvate dehydrogenase E1 component subunit alpha: 111337595; pyruvate dehydrogenase E1 component subunit beta: 111344753; dihydrolipoyl dehydrogenase: 111338310; pyruvate dehydrogenase E2 component (dihydrolipoyllysine-residue acetyltransferase): 111343902.
  Butanoyl-CoA => Crotonoyl-CoA. Butanoyl-CoA + FAD <=> FADH2 + Crotonoyl-CoA (R01175, EC 1.3.3.6, 1.3.8.1). Catalysed by acyl-CoA oxidase: 111323200, 111333867, 111333884, 111342187, 111344387; butyryl-CoA dehydrogenase: 111326119.
  2-Oxoglutarate => Succinyl-CoA. 2-Oxoglutarate + CoA + NAD+ <=> Succinyl-CoA + CO2 + NADH + H+ (R08549, EC 1.2.1.105). Catalysed by 2-oxoglutarate dehydrogenase E1 component: 111329463; dihydrolipoyl dehydrogenase: 111338310; 2-oxoglutarate dehydrogenase E2 component (dihydrolipoamide succinyltransferase): 111333083.
  alpha-D-Glucose 6-phosphate <=> beta-D-Fructose 6-phosphate (R02740, EC 5.3.1.9). Catalysed by glucose-6-phosphate isomerase: 111334788.
  L-Serine => Ammonia + Pyruvate. L-Serine <=> Pyruvate + Ammonia (R00220, EC 4.3.1.17, 4.3.1.19). Catalysed by threonine dehydratase: 111320295, 111344235; L-serine/L-threonine ammonia-lyase: 111322579.
  Ammonia => Carbamoyl phosphate. 2 ATP + Ammonia + CO2 + H2O <=> 2 ADP + Orthophosphate + Carbamoyl phosphate (R00149, EC 6.3.4.16). Catalysed by carbamoyl-phosphate synthase (ammonia): 111323363.
  D-Gluconic acid => 6-Phospho-D-gluconate. ATP + D-Gluconic acid <=> ADP + 6-Phospho-D-gluconate (R01737, EC 2.7.1.12). Catalysed by gluconokinase: 111327246.
  Formaldehyde => Formate. S-Formylglutathione + H2O <=> Formate + Glutathione (R00527, EC 3.1.2.12). Catalysed by S-formylglutathione hydrolase: 111330614.
  Formaldehyde => Formate. S-(Hydroxymethyl)glutathione + NAD+ <=> S-Formylglutathione + NADH + H+ (R06983, EC 1.1.1.284). Catalysed by S-(hydroxymethyl)glutathione dehydrogenase / alcohol dehydrogenase: 111328033.
  D-Glucono-1,5-lactone => D-Gluconic acid. D-Glucono-1,5-lactone + H2O <=> D-Gluconic acid (R01519, EC 3.1.1.17). Catalysed by gluconolactonase: 111327588.

Modules complete in this genome:
  Serine biosynthesis, glycerate-3P => serine (M00020)
  Citrate cycle, first carbon oxidation, oxaloacetate => 2-oxoglutarate (M00010)
  Glycolysis, core module involving three-carbon compounds (M00002)
  Pentose phosphate pathway (Pentose phosphate cycle) (M00004)
  PRPP biosynthesis, ribose-5P => PRPP (M00005)
  Pentose phosphate pathway, oxidative phase, glucose-6P => ribulose-5P (M00006)
  Pentose phosphate pathway, non-oxidative phase, fructose-6P => ribose-5P (M00007)
  Propanoyl-CoA metabolism, propanoyl-CoA => succinyl-CoA (M00741)
  Glycine cleavage system (M00621)
  Pyruvate oxidation, pyruvate => acetyl-CoA (M00307)
